E_coli_E2348_69 (behzadk/ParaGEM): 4 hydroxyphenylacetate catabolism
Organism: an organism or community that the file does not name
8 reactions and 9 genes.
The model file names no subsystems; reactions are grouped by the subsystem or pathway that their identifiers have in BiGG, VMH, KEGG or MetaCyc, so a group may be only a fragment of its pathway.

1. 4 hydroxyphenylacetate 3 monooxygenase FADH2, EC 1.14.14.9
   FADH2 + O2 + 4-Hydroxyphenylacetate → FAD + H2O + 3-4-Dihydroxyphenylacetate  (cytosol)
   Genes: CAS09796_1

2. 3 4 dihydroxyphenylacetate 2 3 dioxygenase, EC 1.13.11.15
   O2 + 3-4-Dihydroxyphenylacetate → H+ + 2-Hydroxy-5-carboxymethylmuconate-Semialdehyde  (cytosol)
   Genes: CAS09790_1

3. 4 carboxy 2 hydroxymuconate 6 semialdehyde dehydrogenase, EC 1.2.1.60
   H2O + NAD+ + 2-Hydroxy-5-carboxymethylmuconate-Semialdehyde → 2 H+ + NADH + 5-Carboxymethyl-2-hydroxymuconate  (cytosol)
   Genes: CAS09789_1

4. 5 carboxymethyl 2 hydroxymuconate delta isomerase, EC 5.3.3.10
   5-Carboxymethyl-2-hydroxymuconate → 5-Carboxy-2-oxohept-3-enedioate  (cytosol)
   Genes: CAS09791_1

5. 5 carboxy 2 oxohept 3 enedioate decarboxylation
   H+ + 5-Carboxy-2-oxohept-3-enedioate → CO2 + 2-Hydroxyhepta-2-4-dienedioate  (cytosol)
   Genes: CAS08847_1 or CAS09788_1

6. 2hh24dd hydratase
   H2O + 2-Hydroxyhepta-2-4-dienedioate → 4-Hydroxy-2-ketopimelate  (cytosol)
   Genes: CAS09792_1

7. 4h2kpi Lyase, EC 4.1.2.52
   4-Hydroxy-2-ketopimelate → Pyruvate + Succinic semialdehyde  (cytosol)
   Genes: CAS09793_1

8. 4 hydroxyphenylacetate 3 monooxygenase nadh, EC 1.14.14.9
   H+ + NADH + O2 + 4-Hydroxyphenylacetate → H2O + NAD+ + 3-4-Dihydroxyphenylacetate  (cytosol)
   Genes: CAS09796_1 or CAS09797_1